Cardiolipin Biosynthesis CL(18:1(11Z)/22:5(7Z,10Z,13Z,16Z,19Z)/22:5(7Z,10Z,13Z,16Z,19Z)/18:0) (SMP0028839, PW029716)

Organism: Homo sapiens
Category: Metabolic

Reactions and transport:
1. NADH + Dihydroxyacetone phosphate + Hydrogen Ion => NAD + Glycerol 3-phosphate; catalysed by Glycerol-3-phosphate dehydrogenase [NAD(+)], cytoplasmic (GPD1)
2. Glycerol 3-phosphate + cis-Vaccenoyl-CoA => Coenzyme A + LPA(18:1(11Z)/0:0); catalysed by Glycerol-3-phosphate acyltransferase 1, mitochondrial (GPAM)
3. Clupanodonoyl-CoA + LPA(18:1(11Z)/0:0) => Coenzyme A + PA(18:1(11Z)/22:5(7Z,10Z,13Z,16Z,19Z)); catalysed by 1-acyl-sn-glycerol-3-phosphate acyltransferase epsilon (AGPAT5)
4. Cytidine triphosphate + PA(18:1(11Z)/22:5(7Z,10Z,13Z,16Z,19Z)) => CDP-DG(18:1(11Z)/22:5(7Z,10Z,13Z,16Z,19Z)) + Pyrophosphate; catalysed by Phosphatidate cytidylyltransferase 2 (CDS2); EC 2.7.7.41
5. CDP-DG(18:1(11Z)/22:5(7Z,10Z,13Z,16Z,19Z)) + Glycerol 3-phosphate => Cytidine monophosphate + PGP(18:1(11Z)/22:5(7Z,10Z,13Z,16Z,19Z)); catalysed by CDP-diacylglycerol--glycerol-3-phosphate 3-phosphatidyltransferase, mitochondrial (PGS1); EC 2.7.8.5
6. Water + PGP(18:1(11Z)/22:5(7Z,10Z,13Z,16Z,19Z)) => Phosphate + PG(18:1(11Z)/22:5(7Z,10Z,13Z,16Z,19Z)); catalysed by Phosphatidylglycerophosphatase and protein-tyrosine phosphatase 1 (PTPMT1)
7. CDP-DG(22:5(7Z,10Z,13Z,16Z,19Z)/18:0) + PG(18:1(11Z)/22:5(7Z,10Z,13Z,16Z,19Z)) => Cytidine monophosphate + CL(18:1(11Z)/22:5(7Z,10Z,13Z,16Z,19Z)/22:5(7Z,10Z,13Z,16Z,19Z)/18:0); catalysed by Cardiolipin synthase (CRLS1)

Linked pathways:
Glycolysis via Dihydroxyacetone phosphate

Proteins:
Phosphatidate cytidylyltransferase 2 (CDS2, O95674); Cardiolipin synthase (CRLS1, Q9UJA2); CDP-diacylglycerol--glycerol-3-phosphate 3-phosphatidyltransferase, mitochondrial (PGS1, Q32NB8); Glycerol-3-phosphate acyltransferase 1, mitochondrial (GPAM, Q9HCL2); Glycerol-3-phosphate dehydrogenase [NAD(+)], cytoplasmic (GPD1, P21695); Phosphatidylglycerophosphatase and protein-tyrosine phosphatase 1 (PTPMT1, Q8WUK0); 1-acyl-sn-glycerol-3-phosphate acyltransferase epsilon (AGPAT5, Q9NUQ2)

Metabolites:
CDP-DG(18:1(11Z)/22:5(7Z,10Z,13Z,16Z,19Z)); CDP-DG(22:5(7Z,10Z,13Z,16Z,19Z)/18:0); CL(18:1(11Z)/22:5(7Z,10Z,13Z,16Z,19Z)/22:5(7Z,10Z,13Z,16Z,19Z)/18:0); Clupanodonoyl-CoA; Coenzyme A; Cytidine monophosphate; Cytidine triphosphate; Dihydroxyacetone phosphate; Glycerol 3-phosphate; Hydrogen Ion; LPA(18:1(11Z)/0:0); NAD; NADH; PA(18:1(11Z)/22:5(7Z,10Z,13Z,16Z,19Z)); PG(18:1(11Z)/22:5(7Z,10Z,13Z,16Z,19Z)); PGP(18:1(11Z)/22:5(7Z,10Z,13Z,16Z,19Z)); Phosphate; Pyrophosphate; Water; cis-Vaccenoyl-CoA

Description:
Cardiolipin (CL) is an important component of the inner mitochondrial membrane where it constitutes about 20% of the total lipid composition. It is essential for the optimal function of numerous enzymes that are involved in mitochondrial energy metabolism. (Wikipedia) Cardiolipin biosynthesis occurs mainly in the mitochondria, but there also exists an alternative synthesis route for CDP-diacylglycerol that takes place in the endoplasmic reticulum. This second route may supplement this pathway. All membrane-localized enzymes are coloured dark green in the image. First, dihydroxyacetone phosphate (or glycerone phosphate) from glycolysis is used by the cytosolic enzyme glycerol-3-phosphate dehydrogenase [NAD(+)] to synthesize sn-glycerol 3-phosphate. Second, the mitochondrial outer membrane enzyme glycerol-3-phosphate acyltransferase esterifies an acyl-group to the sn-1 position of sn-glycerol 3-phosphate to form 1-acyl-sn-glycerol 3-phosphate (lysophosphatidic acid or LPA). Third, the enzyme 1-acyl-sn-glycerol-3-phosphate acyltransferase converts LPA into phosphatidic acid (PA or 1,2-diacyl-sn-glycerol 3-phosphate) by esterifying an acyl-group to the sn-2 position of the glycerol backbone. PA is then transferred to the inner mitochondrial membrane to continue cardiolipin synthesis. Fourth, magnesium-dependent phosphatidate cytidylyltransferase catalyzes the conversion of PA into CDP-diacylglycerol. Fifth, CDP-diacylglycerol--glycerol-3-phosphate 3-phosphatidyltransferase synthesizes phosphatidylglycerophosphate (PGP). Sixth, phosphatidylglycerophosphatase and protein-tyrosine phosphatase dephosphorylates PGP to form phosphatidylglycerol (PG). Last, cardiolipin synthase catalyzes the synthesis of cardiolipin by transferring a phosphatidyl group from a second CDP-diacylglycerol to PG. It requires a divalent metal cation cofactor.

References:
PMID 16678169, PMID 21173190, PMID 22409430, PMID 18238778, PMID 16460752, PMID 24549054, PMID 7772607, PMID 14702039, PMID 17974005